# Pyruvate metabolism - Bacillus sp. N1-1
KEGG pathway bacn00620
Organism: Bacillus sp. N1-1 (Prokaryotes > Bacteria > Bacilli > Bacillus)
The steps and any description are KEGG's general ones. This genome's genes are matched to them by orthology.
Only part of this genome's gene assignments is listed here.
Class: Metabolism > Carbohydrate metabolism

## Reactions
  Pyruvate + Thiamin diphosphate => 2-(alpha-Hydroxyethyl)thiamine diphosphate. Pyruvate + Thiamin diphosphate <=> 2-(alpha-Hydroxyethyl)thiamine diphosphate + CO2 (R00014, EC 1.2.4.1). Catalysed by pyruvate dehydrogenase E1 component subunit alpha: pdhA (GNK04_03375), pdhA (GNK04_09485).
  2-(alpha-Hydroxyethyl)thiamine diphosphate + Enzyme N6-(lipoyl)lysine <=> [Dihydrolipoyllysine-residue acetyltransferase] S-acetyldihydrolipoyllysine + Thiamin diphosphate (R03270, EC 1.2.4.1). Catalysed by pyruvate dehydrogenase E1 component subunit alpha: pdhA.
  [Dihydrolipoyllysine-residue acetyltransferase] S-acetyldihydrolipoyllysine <=> Acetyl-CoA + Enzyme N6-(dihydrolipoyl)lysine. Acetyl-CoA + Enzyme N6-(dihydrolipoyl)lysine <=> CoA + [Dihydrolipoyllysine-residue acetyltransferase] S-acetyldihydrolipoyllysine (R02569, EC 2.3.1.12). Catalysed by pyruvate dehydrogenase E2 component (dihydrolipoyllysine-residue acetyltransferase): GNK04_03385, GNK04_04595.
  Acetyl-CoA <=> Acetyl phosphate. Acetyl-CoA + Orthophosphate <=> CoA + Acetyl phosphate (R00230, EC 2.3.1.8). Catalysed by phosphate acetyltransferase: pta (GNK04_21860).
  Oxaloacetate <=> (S)-Malate. (S)-Malate + NAD+ <=> Oxaloacetate + NADH + H+ (R00342, EC 1.1.1.37). Catalysed by malate dehydrogenase: mdh (GNK04_16185).
  Phosphoenolpyruvate => Pyruvate. ATP + Pyruvate <=> ADP + Phosphoenolpyruvate (R00200, EC 2.7.1.40). Catalysed by pyruvate kinase: pyk (GNK04_16230).
  Pyruvate => Acetyl phosphate. Pyruvate + Orthophosphate + Oxygen <=> Acetyl phosphate + Hydrogen peroxide + CO2 (R00207, EC 1.2.3.3). Catalysed by pyruvate oxidase: GNK04_04250.
  Pyruvate => Oxaloacetate. ATP + Pyruvate + HCO3- <=> ADP + Orthophosphate + Oxaloacetate (R00344, EC 6.4.1.1). Catalysed by pyruvate carboxylase: pyc (GNK04_09625).
  Oxaloacetate <=> Phosphoenolpyruvate. ATP + Oxaloacetate <=> ADP + Phosphoenolpyruvate + CO2 (R00341, EC 4.1.1.49). Catalysed by phosphoenolpyruvate carboxykinase (ATP): pckA (GNK04_16790).
  Phosphoenolpyruvate => Pyruvate. Nucleoside triphosphate + Pyruvate <=> NDP + Phosphoenolpyruvate (R02320, EC 2.7.1.40). Catalysed by pyruvate kinase: pyk.
  (S)-Malate <=> Fumarate. (S)-Malate <=> Fumarate + H2O (R01082, EC 4.2.1.2). Catalysed by fumarate hydratase, class II: fumC (GNK04_22190).
  (S)-Lactate <=> Pyruvate. (S)-Lactate + NAD+ <=> Pyruvate + NADH + H+ (R00703, EC 1.1.1.27). Catalysed by L-lactate dehydrogenase: GNK04_18215.
  Methylglyoxal => Pyruvate. Methylglyoxal + NAD+ + H2O <=> Pyruvate + NADH + H+ (R00203, EC 1.2.1.22). Catalysed by lactaldehyde dehydrogenase / glycolaldehyde dehydrogenase: aldA (GNK04_11500).
  Methylglyoxal <=> (S)-Lactaldehyde. (S)-Lactaldehyde + NADP+ <=> Methylglyoxal + NADPH + H+ (R02260, EC 1.1.1.283). Catalysed by methylglyoxal/glyoxal reductase: GNK04_05825, GNK04_08145.
  (S)-Lactaldehyde => (S)-Lactate. (S)-Lactaldehyde + NAD+ + H2O <=> (S)-Lactate + NADH + H+ (R01446, EC 1.2.1.22). Catalysed by lactaldehyde dehydrogenase / glycolaldehyde dehydrogenase: aldA.

## Modules complete in this genome
  Phosphate acetyltransferase-acetate kinase pathway, acetyl-CoA => acetate (M00579)
